One subsystem of AGORA2 Escherichia coli 9 0111, a genome-scale metabolic model of Escherichia coli 9 0111, version 2.01: 44 reactions and 65 genes.

reaction | equation | compartment | EC | gene rule | PMID
1-Pyrroline-4-hydroxy-2-carboxylate aminohydrolase (decyclizing) | 1-Pyrroline-4-hydroxy-2-carboxylate + Water + proton <=> 2,5-Dioxopentanoate + Ammonium | cytosol | 3.5.4.22 | EC90111_RS02535 | -
5-deoxyadenosine nuclosidase | 5-Deoxyadenosine + Water => 5-deoxyribose + Adenine | cytosol | - | - | -
Trans-aconitate methyltransferase | trans-Aconitate + S-Adenosyl-L-methionine => E-3-carboxy-2-pentenedioate 6-methyl ester + S-Adenosyl-L-homocysteine | cytosol | 2.1.1.144 | WP_001286564.1 or EC90111_RS09715 | -
S-Adenosyl-L-methionine:[myelin-basic-protein]-arginine N-omega methyltransferase | S-Adenosyl-L-methionine + [Myeline basic protein] L-arginine <=> S-Adenosyl-L-homocysteine + proton + [Myeline basic protein] N(omega)-methyl-L-arginine | cytosol | - | WP_000096060.1 | -
acetylornithine transaminase | N(2)-acetyl-L-ornithine + 2-Oxoglutarate <=> 2-acetamido-5-oxopentanoate + L-glutamate | cytosol | 2.6.1.11 | 869686.4.3414_7.peg | -
glutamate 5-kinase | ATP + L-glutamate => ADP + L-Glutamate 5-phosphate | cytosol | 2.7.2.11 | 869686.4.5530.peg | -
Glutamate-5-semialdehyde dehydrogenase, reversible | L-Glutamate 5-phosphate + proton + Nicotinamide adenine dinucleotide phosphate - reduced <=> L-Glutamate 5-semialdehyde + Nicotinamide adenine dinucleotide phosphate + hydrogenphosphate | cytosol | 1.2.1.41 | 869686.4.5529.peg | -
ornithine transacetylase | N(2)-acetyl-L-ornithine + L-glutamate <=> N-acetyl-L-glutamate(2-) + Ornithine | cytosol | 2.3.1.35 | 869686.4.3413_17.peg | -
acetylglutamate kinase | N-acetyl-L-glutamate(2-) + ATP => N-acetyl-L-gamma-glutamyl phosphate(3-) + ADP | cytosol | 2.7.2.8 | (WP_001295507.1 or EC90111_RS11090) or (WP_001295507.1 or EC90111_RS11090) | -
L-Arginine:glycine amidinotransferase | 4-Aminobutanoate + L-arginine <=> 4-Guanidinobutanoate + Ornithine | cytosol | - | EC90111_RS11150 or EC90111_RS05815 or EC90111_RS21870 or EC90111_RS11880 or WP_000130189.1 | -
4-Guanidinobutanoate amidinohydrolase | 4-Guanidinobutanoate + Water <=> 4-Aminobutanoate + Urea | cytosol | - | WP_001299008.1 or EC90111_RS02190 | -
Adenosylmethionine Decarboxylase | S-Adenosyl-L-methionine + proton => S-Adenosylmethioninamine + Carbon dioxide | cytosol | 4.1.1.50 | EC90111_RS01195 | -
allophanate hydrolase | Allophanate + Water + 3 proton => 2 Carbon dioxide + 2 Ammonium | cytosol | 3.5.1.54 | EC90111_RS11290 and EC90111_RS11295 | -
amidase | 4-Guanidinobutanamide + Water => 4-Guanidinobutanoate + Ammonium | cytosol | 3.5.1.4 | EC90111_RS01740 | -
amidase | Water + 2-Phenylacetamide => Ammonium + phenylacetate | cytosol | 3.5.1.4 | EC90111_RS01740 | -
amidase | Acetamide + Water => Acetate + Ammonium | cytosol | 3.5.1.4 | EC90111_RS01740 | -
amidase | Acrylamide + Water => acrylate + Ammonium | cytosol | 3.5.1.4 | EC90111_RS01740 | -
arginine decarboxylase | L-arginine + proton => agmatinium(2+) + Carbon dioxide | cytosol | 4.1.1.19 | EC90111_RS18810 or EC90111_RS24095 or (WP_000978616.1 or WP_032351353.1) | -
agmatinase | agmatinium(2+) + Water => Putrescine + Urea | cytosol | 3.5.3.11 | EC90111_RS24085 or WP_000105559.1 | -
Spermidine:putrescine 4-aminobutyltransferase | Putrescine + Spermidine <=> trimethylenediaminium + Homospermidine | cytosol | - | WP_001297633.1 or EC90111_RS11190 | -
Putrescine:putrescine 4-aminobutyltransferase (ammonia-forming) | 2 Putrescine <=> Homospermidine + Ammonium | cytosol | - | WP_001297633.1 or EC90111_RS11190 | -
Putrescine Transaminase | 2-Oxoglutarate + Putrescine => 4-Aminobutanal + L-glutamate | cytosol | 2.6.1.29 | EC90111_RS07000 or WP_001297164.1 | -
Arginine racemase | L-arginine <=> D-arginine | cytosol | - | EC90111_RS21375 or EC90111_RS12965 | -
Arginine succinyltransferase | L-arginine + Succinyl-CoA => Coenzyme A + proton + N2-Succinyl-L-arginine | cytosol | 2.3.1.109 | WP_000989414.1 or EC90111_RS04215 | -
Succinylarginine dihydrolase | 2 Water + 2 proton + N2-Succinyl-L-arginine => Carbon dioxide + 2 Ammonium + N2-Succinyl-L-ornithine | cytosol | 2.6.1.69 | EC90111_RS04205 or WP_000995007.1 | -
Succinylornithine transaminase | 2-Oxoglutarate + N2-Succinyl-L-ornithine => L-glutamate + N2-Succinyl-L-glutamate 5-semialdehyde | cytosol | 2.6.1.81 | EC90111_RS04220 | -
Succinylglutamic semialdehyde dehydrogenase | Water + Nicotinamide adenine dinucleotide + N2-Succinyl-L-glutamate 5-semialdehyde => 2 proton + Nicotinamide adenine dinucleotide - reduced + N2-Succinyl-L-glutamate | cytosol | 1.2.1.71 | EC90111_RS04210 | -
Succinylglutamate desuccinylase | Water + N2-Succinyl-L-glutamate => L-glutamate + Succinate | cytosol | 3.5.1.96 | (EC90111_RS04200 or WP_000368492.1) or (EC90111_RS04200 or WP_000368492.1) | -
Carbamate kinase | ATP + Carbon dioxide + Ammonium => ADP + Carbamoyl phosphate + 2 proton | cytosol | - | WP_000661649.1 or WP_000855389.1 or EC90111_RS02105 or EC90111_RS03030 | -
N-acetylornithine carbamoyltransferase | N(2)-acetyl-L-ornithine + Carbamoyl phosphate => N-Acetyl-L-citrulline + hydrogenphosphate | cytosol | 2.1.3.9 | EC90111_RS21875 or WP_000098612.1 or EC90111_RS24075 or WP_000087298.1 | -
Creatinine iminohydrolase | creatinine + Water + proton <=> N-Methylhydantoin + Ammonium | cytosol | - | WP_001176295.1 or EC90111_RS17505 | -
L-Erythro-4-Hydroxyglutamate:2-Oxoglutarate Aminotransferase | 2-Oxoglutarate + erythro-4-hydroxy-L-glutamate(1-) => 4-hydroxy-2-oxoglutarate(2-) + L-glutamate | cytosol | 2.6.1.1 | EC90111_RS14095 or WP_000462687.1 | -
2-dehydro-3-deoxy-phosphogluconate aldolase | 4-hydroxy-2-oxoglutarate(2-) <=> glyoxylate + Pyruvate | cytosol | 4.1.2.14 | (EC90111_RS00250 and EC90111_RS00250) or EC90111_RS00250 | -
gamma-glutamyl-gamma aminobutyric acid dehydrogenase | gamma-glutamyl-gamma-butyraldehyde + Water + Nicotinamide adenine dinucleotide phosphate <=> gamma-glutamyl-gamma aminobutyric acid + 2 proton + Nicotinamide adenine dinucleotide phosphate - reduced | cytosol | 1.2.1.- | EC90111_RS17390 or (EC90111_RS16085 or WP_001289162.1 or WP_000799956.1) | -
Gamma-glutamyl-gamma aminobutyric acid dehydrogenase, NAD | gamma-glutamyl-gamma-butyraldehyde + Water + Nicotinamide adenine dinucleotide <=> gamma-glutamyl-gamma aminobutyric acid + 2 proton + Nicotinamide adenine dinucleotide - reduced | cytosol | 1.2.1.- | EC90111_RS17390 or (WP_001289162.1 or EC90111_RS16085 or WP_000799956.1) | -
methylthioadenosine nucleosidase | 5-Methylthioadenosine + Water => 5-Methylthio-D-ribose + Adenine | cytosol | 3.2.2.16 | EC90111_RS09430 and EC90111_RS09430 | -
L-ProlineNADP+ 5-oxidoreductase | Nicotinamide adenine dinucleotide phosphate + L-proline <=> 1-Pyrroline-5-carboxylate + 2 proton + Nicotinamide adenine dinucleotide phosphate - reduced | cytosol | 1.5.1.2 | WP_001295331.1 or EC90111_RS02400 | -
L-ProlineNAD+ 5-Oxidoreductase | Nicotinamide adenine dinucleotide + L-proline => 1-Pyrroline-5-carboxylate + 2 proton + Nicotinamide adenine dinucleotide - reduced | cytosol | 1.5.1.2, 1.5.99.8 | EC90111_RS02400 or WP_001295331.1 | -
Proline Dehydrogenase | Flavin adenine dinucleotide oxidized + L-proline => 1-Pyrroline-5-carboxylate + Flavin adenine dinucleotide reduced + proton | cytosol | 1.5.-.-, 1.5.99.8 | EC90111_RS12580 | -
Proline dehydrogenase (trans-4-Hydroxy-L-proline) | trans-4-hydroxy-L-proline + Flavin adenine dinucleotide oxidized <=> L-1-Pyrroline-3-hydroxy-5-carboxylate + Flavin adenine dinucleotide reduced + proton | cytosol | 1.5.99.8 | EC90111_RS12580 | -
Glutathionylspermidine amidase | Glutathionylspermidine + Water => Reduced glutathione + Spermidine | cytosol | 3.5.1.78 | EC90111_RS07375 | -
Glutathionylspermidine synthetase | ATP + Reduced glutathione + Spermidine => ADP + Glutathionylspermidine + proton + hydrogenphosphate | cytosol | 6.3.1.8 | EC90111_RS07375 | -
Spermidine acetyltransferase | Acetyl-CoA + Spermidine => N(1)-acetylspermidinium(2+) + Coenzyme A + proton | cytosol | 2.3.1.57 | WP_001138581.1 or EC90111_RS15055 | -
Spermidine acetyltransferase (N8) | Acetyl-CoA + Spermidine => Coenzyme A + proton + N(8)-acetylspermidinium(2+) | cytosol | 2.3.1.57, 2.6.1.29 | EC90111_RS15055 or WP_001138581.1 | -

Subsystem: Arginine and proline metabolism